Path2Models BMID000000140752: C5-Branched dibasic acid metabolism
Organism: Streptococcus infantarius (strain CJ18)
5 reactions and 7 genes.
The model assigns no subsystems; reactions are grouped by the KEGG pathway of their KEGG reaction, so a group may be only a fragment of its pathway. Arrows are two-way because the pipeline did not curate directions.

1. R03898, EC 4.2.1.35
   H2O + citraconate(2-) ⇌ D-erythro-3-methylmalate(2-)  (intracellular)
   Genes: Sinf_0594 or Sinf_0595
   KEGG R03898

2. (2R,3S)-3-methylmalate:NAD+ oxidoreductase, EC 1.1.1.85, 1.1.1.n5
   NADH(2-) + CO(2) + 2-oxobutanoate ⇌ D-erythro-3-methylmalate(2-) + NAD(+)  (intracellular)
   Genes: Sinf_0592
   KEGG R00994

3. (R)-2-Methylmalate hydro-lyase, EC 4.2.1.35
   H2O + citraconate(2-) ⇌ D-citramalate(2-)  (intracellular)
   Genes: Sinf_0594 or Sinf_0595
   KEGG R03896

4. pyruvate:pyruvate acetaldehydetransferase (decarboxylating), EC 2.2.1.6, 4.1.3.18
   H(+) + 2 pyruvate ⇌ CO(2) + 2-acetyllactate  (intracellular)
   Genes: Sinf_0288 or Sinf_0289 or Sinf_0653
   KEGG R00006, R00226

5. 2-Acetolactate carboxy-lyase, EC 4.1.1.5
   H(+) + 2-acetyllactate ⇌ CO(2) + (R)-acetoin  (intracellular)
   Genes: Sinf_0654
   KEGG R02947, R02948

Genes: Sinf_0594, Sinf_0595, Sinf_0592, Sinf_0288, Sinf_0289, Sinf_0653, Sinf_0654